Path2Models BMID000000140608: Valine, leucine and isoleucine biosynthesis
Organism: Streptococcus pyogenes serotype M4 (strain MGAS10750)
10 reactions and 5 genes.
The model assigns no subsystems; reactions are grouped by the KEGG pathway of their KEGG reaction, so a group may be only a fragment of its pathway. Arrows are two-way because the pipeline did not curate directions.

reaction | equation | compartment | EC | gene rule | PMID
MNXR5342_i: L-Valine:pyruvate aminotransferase | 3-methyl-2-oxobutanoate + L-alanine zwitterion <=> L-valine zwitterion + pyruvate | intracellular | 2.6.1.66 | MGAS10750_Spy1573 or MGAS10750_Spy0805 | -
MNXR385_i: pyruvate:2-oxobutanoate acetaldehydetransferase (decarboxylating) | H(+) + 2-oxobutanoate + pyruvate <=> (S)-2-hydroxy-2-ethyl-3-oxobutanoate + CO(2) | intracellular | 2.2.1.6, 4.1.3.18 | - | -
MNXR32586_i: L-Valine:2-oxoglutarate aminotransferase | 3-methyl-2-oxobutanoate + L-glutamate <=> L-valine zwitterion + 2-oxoglutarate | intracellular | 2.6.1.42, 2.6.1.6 | MGAS10750_Spy0805 or MGAS10750_Spy1573 or MetaCyc_GI3S_857_MONOMER | -
MNXR31743_i: L-Isoleucine:2-oxoglutarate aminotransferase | 2-oxoglutarate + L-isoleucine zwitterion <=> (S)-3-methyl-2-oxovalerate + L-glutamate | intracellular | 2.6.1.42, 2.6.1.67 | MGAS10750_Spy0805 or MetaCyc_GI3S_857_MONOMER | -
MNXR14982_i: L-Isoleucine:NAD+ oxidoreductase(deaminating) | H2O + L-isoleucine zwitterion + NAD(+) <=> H(+) + NADH(2-) + NH4(+) + (S)-3-methyl-2-oxovalerate | intracellular | 1.4.1.9 | MGAS10750_Spy0805 | -
MNXR1536_i: (R)-2,3-Dihydroxy-3-methylpentanoate hydro-lyase | H2O + (S)-3-methyl-2-oxovalerate <=> (2R,3R)-2,3-dihydroxy-3-methylpentanoate | intracellular | 4.2.1.9 | - | -
MNXR5732_i: L-leucine:NAD+ oxidoreductase (deaminating) | H(+) + NADH(2-) + NH4(+) + 4-methyl-2-oxopentanoate <=> L-leucine zwitterion + H2O + NAD(+) | intracellular | 1.4.1.9 | MGAS10750_Spy0805 | -
MNXR31792_i: L-Leucine:2-oxoglutarate aminotransferase | 4-methyl-2-oxopentanoate + L-glutamate <=> L-leucine zwitterion + 2-oxoglutarate | intracellular | 2.6.1.42, 2.6.1.6, 2.6.1.67 | MGAS10750_Spy0805 or MetaCyc_GI3S_857_MONOMER | -
MNXR14818_i: L-Valine:NAD+ oxidoreductase(deaminating) | H(+) + NADH(2-) + NH4(+) + 3-methyl-2-oxobutanoate <=> L-valine zwitterion + H2O + NAD(+) | intracellular | 1.4.1.23, 1.4.1.9 | MGAS10750_Spy0805 or MGAS10750_Spy1573 | -
MNXR5058_i: L-threonine ammonia-lyase (2-oxobutanoate-forming) | NH4(+) + 2-oxobutanoate <=> L-threonine zwitterion | intracellular | 4.3.1.19 | MetaCyc_GI3S_2034_MONOMER or MetaCyc_GI3S_2035_MONOMER | -